One subsystem of KBase model GCF_000800475.2, a genome-scale metabolic model of Bifidobacterium pseudolongum PV8-2: 8 reactions and 10 genes.
The model file names no subsystems; reactions are grouped by the subsystem or pathway that their identifiers have in BiGG, VMH, KEGG or MetaCyc, so a group may be only a fragment of its pathway.

- H2O + LACT <=> D-Glucose + Galactose in the cytosol. Lactose galactohydrolase (EC 3.2.1.108, 3.2.1.23), encoded by AH67_RS07905 and AH67_RS01345 and AH67_RS07900 and AH67_RS00935 and AH67_RS08030 and AH67_RS06305.
- H2O + Maltopentaose <=> D-Glucose + Maltotetraose in the cytosol. Maltodextrin glucosidase (maltopentaose), encoded by AH67_RS08280.
- H2O + Maltohexaose <=> D-Glucose + Maltopentaose in the cytosol. Maltodextrin glucosidase (maltohexaose), encoded by AH67_RS08280.
- H2O + Maltotetraose <=> D-Glucose + Amylotriose in the cytosol. Maltodextrin glucosidase (maltotetraose), encoded by AH67_RS08280.
- H2O + Maltoheptaose <=> D-Glucose + Maltohexaose in the cytosol. Maltodextrin glucosidase (maltoheptaose), encoded by AH67_RS08280.
- Maltose + Maltohexaose <=> D-Glucose + Maltoheptaose in the cytosol. Amylomaltase (maltohexaose) (EC 2.4.1.25), encoded by AH67_RS08155 and AH67_RS01980.
- Acetyl-CoA + Maltose => CoA + Acetyl-maltose in the cytosol. Acetyl-CoA:maltose O-acetyltransferase (EC 2.3.1.79), encoded by AH67_RS06000.
- 2 H+ + UMP + N-Acetyl-D-glucosamine1-phosphate => H2O + UDP-N-acetylglucosamine in the cytosol. UDP-N-acetyl-D-glucosamine pyrophosphohydrolase (periplasm) (EC 3.6.1.45), no gene assigned.

Subsystem: Alternate Carbon Metabolism